One subsystem of AGORA 1.03 Bacillus mojavensis RO-H-1 = KCTC3706, a genome-scale metabolic model of Bacillus mojavensis RO-H-1 = KCTC3706: 21 reactions and 14 genes.

1. Hydroxybenzoate octaprenyltransferase, EC 2.5.1.39
   4-hydroxybenzoate + all-trans-Octaprenyl diphosphate → 3-Octaprenyl-4-hydroxybenzoate + Diphosphate  (cytosol)
   Genes: unknown gene

2. Octaprenyl-hydroxybenzoate decarboxylase, EC 4.1.1.98
   3-Octaprenyl-4-hydroxybenzoate + H+ → 2-Octaprenylphenol + CO2  (cytosol)
   Genes: g.206745.CDS.3363

3. 2-Octaprenylphenol hydroxylase (anaerobic)
   2-Octaprenylphenol + 2 ATP + 3 H2O + NAD+ → 2-Octaprenyl-6-hydroxyphenol + 2 ADP + 3 H+ + NADH + 2 phosphate  (cytosol)

4. 2-octaprenyl-6-hydroxyphenol methylase, EC 2.1.1.222
   2-Octaprenyl-6-hydroxyphenol + S-Adenosyl-L-methionine → 2-Octaprenyl-6-methoxyphenol + S-Adenosyl-L-homocysteine + H+  (cytosol)
   Genes: unknown gene

5. 2-octaprenyl-6-methoxyphenol hydroxylase (anaerobic)
   2-Octaprenyl-6-methoxyphenol + 2 ATP + 3 H2O + NAD+ → 2-Octaprenyl-6-methoxy-1,4-benzoquinol + 2 ADP + 3 H+ + NADH + 2 phosphate  (cytosol)

6. 2-Octaprenyl-6-methoxy-benzoquinol methylase, EC 2.1.1.201
   2-Octaprenyl-6-methoxy-1,4-benzoquinol + S-Adenosyl-L-methionine → 2-Octaprenyl-3-methyl-6-methoxy- 1,4-benzoquinol + S-Adenosyl-L-homocysteine + H+  (cytosol)
   Genes: 1051501.3.peg.3634

7. 2-Octaprenyl-3-methyl-6-methoxy-1,4-benzoquinol hydroxylase (anaerobic)
   2-Octaprenyl-3-methyl-6-methoxy- 1,4-benzoquinol + 2 ATP + 3 H2O + NAD+ → 2-Octaprenyl-3-methyl-5-hydroxy-6-methoxy-1,4-benzoquinol + 2 ADP + 3 H+ + NADH + 2 phosphate  (cytosol)

8. 3-Dimethylubiquinonol 3-methyltransferase, EC 2.1.1.64
   2-Octaprenyl-3-methyl-5-hydroxy-6-methoxy-1,4-benzoquinol + S-Adenosyl-L-methionine → S-Adenosyl-L-homocysteine + H+ + Ubiquinol-8  (cytosol)

9. S-adenosylmethione:2-demthylmenaquinone methyltransferase (menaquinone 8)
   2-Demethylmenaquinone 8 + S-Adenosyl-L-methionine ⇌ S-Adenosyl-L-homocysteine + H+ + Menaquinone 8  (cytosol)
   Genes: g.206745.CDS.2910

10. 2-heptaprenyl-1,4-naphthoquinone methyltransferase (EC 2.1.1.163)
   S-Adenosyl-L-methionine + Demethylphylloquinone ⇌ S-Adenosyl-L-homocysteine + H+ + phylloquinone  (cytosol)
   Genes: g.206745.CDS.2910

11. isochorismate synthase, EC 5.4.4.2
   chorismate ⇌ Isochorismate  (cytosol)
   Genes: 1051501.3.peg.119 and 1051501.3.peg.120

12. 2-succinyl-5-enolpyruvyl-6-hydroxy-3-cyclohexene-1-carboxylic-acid synthase
   2-Oxoglutarate + H+ + Isochorismate → 2-Succinyl-5-enolpyruvyl-6-hydroxy-3-cyclohexene-1-carboxylate + CO2  (cytosol)
   Genes: 1051501.3.peg.118

13. 2-succinyl-6-hydroxy-2,4-cyclohexadiene-1-carboxylate synthase, EC 4.2.99.20
   2-Succinyl-5-enolpyruvyl-6-hydroxy-3-cyclohexene-1-carboxylate → 2-Succinyl-6-hydroxy-2,4-cyclohexadiene-1-carboxylate + pyruvate  (cytosol)
   Genes: 1051501.3.peg.117

14. O-succinylbenzoate-CoA synthase, EC 4.2.1.113
   2-Succinyl-6-hydroxy-2,4-cyclohexadiene-1-carboxylate → H2O + o-Succinylbenzoate  (cytosol)
   Genes: 1051501.3.peg.113

15. o-succinylbenzoate-CoA ligase, EC 6.2.1.26
   ATP + CoA + o-Succinylbenzoate → AMP + Diphosphate + O-Succinylbenzoyl-CoA  (cytosol)
   Genes: 1051501.3.peg.114

16. 1,4-dihydroxy-2-naphthoyl-CoA synthase
   H+ + O-Succinylbenzoyl-CoA → 1,4-Dihydroxy-2-naphthoyl-CoA + H2O  (cytosol)
   Genes: 1051501.3.peg.116

17. naphthoate synthase, EC 4.1.3.36
   O-Succinylbenzoyl-CoA → CoA + 1,4-Dihydroxy-2-naphthoate  (cytosol)
   Genes: g.206745.CDS.3487 or g.206745.CDS.3186

18. 1,4-dihydroxy-2-naphthoate octaprenyltransferase (EC 2.5.1.74)
   1,4-Dihydroxy-2-naphthoate + Phytyl diphosphate ⇌ CO2 + Demethylphylloquinone + H+ + Diphosphate  (cytosol)
   Genes: g.206745.CDS.2362

19. 1,4-dihydroxy-2-naphthoate octaprenyltransferase
   1,4-Dihydroxy-2-naphthoate + all-trans-Octaprenyl diphosphate → 2-Demethylmenaquinone 8 + CO2 + H+ + Diphosphate  (cytosol)
   Genes: 1051501.3.peg.972

20. 1,4-dihydroxy-2-naphthoate octaprenyltransferase, EC 2.5.1.74
   1,4-Dihydroxy-2-naphthoate + H+ + all-trans-Octaprenyl diphosphate → 2-Demethylmenaquinol 8 + CO2 + Diphosphate  (cytosol)
   Genes: g.206745.CDS.2362

21. S-adenosylmethione:2-demthylmenaquinole methyltransferase (menaquinone 8), EC 2.1.1.163
   2-Demethylmenaquinol 8 + S-Adenosyl-L-methionine → S-Adenosyl-L-homocysteine + H+ + Menaquinol 8  (cytosol)
   Genes: 1051501.3.peg.3634

Subsystem: Ubiquinone and other terpenoid-quinone biosynthesis